NeH1_transposed_filled_constrained (YahyaFarooqi/AntiGEM): Lipids
Organism: Bacillus subtilis subsp. subtilis str. 168
28 reactions and 21 genes.
The model file names no subsystems; reactions are grouped by the subsystem or pathway that their identifiers have in BiGG, VMH, KEGG or MetaCyc, so a group may be only a fragment of its pathway.

1. Acetyl CoA C acyltransferase  decanoyl CoA, EC 2.3.1.16
   Acetyl-CoA + Decanoyl CoA <-> 3-Oxododecanoyl-CoA + Coenzyme A  (cytosol)
   Genes: fadA
   Rhea 31186, 31184; KEGG R04742; MetaNetX MNXR95200

2. Acetyl CoA C acyltransferase  dodecanoyl CoA
   Acetyl-CoA + Dodecanoyl CoA n C120CoA <-> 3-Oxotetradecanoyl-CoA + Coenzyme A  (cytosol)
   Genes: fadA
   MetaNetX MNXR95202

3. 3 hydroxyacyl CoA dehydrogenase  acetoacetyl CoA, EC 1.1.1.35
   Acetoacetyl-CoA + H+ + Nicotinamide adenine dinucleotide - reduced <-> S 3 Hydroxybutyryl CoA + Nicotinamide adenine dinucleotide  (cytosol)
   Genes: fadN or mmgB
   Rhea 30801, 30802; KEGG R01975; MetaNetX MNXR100541

4. 3 hydroxyacyl CoA dehydratase  3 hydroxybutanoyl CoA, EC 4.2.1.150, 4.2.1.17, 4.2.1.55
   S 3 Hydroxybutyryl CoA <-> Crotonoyl-CoA + H2O  (cytosol)
   Genes: ldeF or fadB
   Rhea 26559, 26558; KEGG R03026; MetaNetX MNXR97883

5. Enoyl CoA hydratase  bacterial, EC 4.2.1.17
   2-Methylprop-2-enoyl-CoA + H2O + H+ <-> S 3 Hydroxyisobutyryl CoA  (cytosol)
   Genes: ldeF or fadB
   Rhea 31178, 31177; KEGG R04224; MetaNetX MNXR138263

6. 3 hydroxyacyl CoA dehydratase  3 hydroxydodecanoyl CoA, EC 4.2.1.17, 4.2.1.74
   (S)-3-Hydroxydodecanoyl-CoA <-> H2O + Trans Dodec 2 enoyl CoA  (cytosol)
   Genes: fadB or ldeF
   Rhea 31078, 31075; KEGG R04170; MetaNetX MNXR97890

7. Acyl CoA dehydrogenase  dodecanoyl CoA
   Dodecanoyl CoA n C120CoA + Nicotinamide adenine dinucleotide <-> H+ + Nicotinamide adenine dinucleotide - reduced + Trans Dodec 2 enoyl CoA  (cytosol)
   Genes: mmgC or acdA
   MetaNetX MNXR95314

8. Fatty acid  CoA ligase  Iso C140
   ATP + Coenzyme A + Fatty acid (Iso-C14:0) <-> AMP + Iso C140 CoA + Diphosphate  (cytosol)
   Genes: ldeI or yhfT or lcfA or lcfB
   MetaNetX MNXR99146

9. 1 acylglycerol 3 phosphate O acyltransferase
   0.01 1 Acyl sn glycerol 3 phsophate + 0.07 Iso C170 CoA + 0.17 Anteiso C170 CoA + 0.01 Iso C140 CoA + 0.2 Iso C150 CoA + 0.34 Anteiso C150 CoA + 0.05 Iso C160 CoA + 0.1 Palmitoyl-CoA (n-C16:0CoA) + 0.03 Stearyl CoA n C180CoA + 0.03 Tetradecanoyl-CoA (n-C14:0CoA) <-> 0.01 1 2 diacyl sn glycerol 3 phosphate + Coenzyme A  (cytosol)
   Genes: plsC
   MetaNetX MNXR142623

10. Phosphatidic acid phosphatase
   0.01 1 2 diacyl sn glycerol 3 phosphate + H2O -> 0.01 1 2 diacylglycerol + Phosphate  (cytosol)
   MetaNetX MNXR143266

11. UDP glucosyltransferase  monoglucosyl
   0.01 1 2 diacylglycerol + UDPglucose -> H+ + 0.01 Monoglucosyl 1 2 diacylglycerol + UDP  (cytosol)
   Genes: ugtP
   MetaNetX MNXR143437

12. UDP glucosyltransferase  triglucosyl
   0.01 1 2 diacylglycerol + 3 UDPglucose -> 3 H+ + 0.01 Triglucosyl 1 2 diacylglycerol + 3 UDP  (cytosol)
   Genes: ugtP
   MetaNetX MNXR143438

13. UDP glucosyltransferase  diglucosyl
   0.01 1 2 diacylglycerol + 2 UDPglucose -> 0.01 Diglucosyl 1 2 diacylglycerol + 2 H+ + 2 UDP  (cytosol)
   Genes: ugtP
   MetaNetX MNXR143439

14. Phosphatidate cytidylyltransferase
   0.01 1 2 diacyl sn glycerol 3 phosphate + CTP + H+ -> 0.01 CDPdiacylglycerol B subtilis + Diphosphate  (cytosol)
   Genes: cdsA
   MetaNetX MNXR143280

15. CDPdiacylglycerolsn glycerol 3 phosphate 3 phosphatidyltransferase
   0.01 CDPdiacylglycerol B subtilis + Glycerol 3-phosphate -> CMP + H+ + 0.01 Phosphatidylglycerophosphate B subtilis  (cytosol)
   Genes: pgsA
   MetaNetX MNXR142707

16. Phosphatidylglycerophosphate phosphohydrolase
   H2O + 0.01 Phosphatidylglycerophosphate B subtilis -> 0.01 Phosphatidylglycerol B subtils + Phosphate  (cytosol)
   MetaNetX MNXR143275

17. Cardiolipin synthase
   0.02 Phosphatidylglycerol B subtils -> 0.01 Cardiolipin B subtilis + Glycerol  (cytosol)
   Genes: clsB or clsC or clsA
   MetaNetX MNXR142710

18. Lysylphosphatidylglycerol synthesis
   ATP + L-Lysine + 0.01 Phosphatidylglycerol B subtils -> AMP + H+ + 0.01 Lysylphophatidylglycerol + Diphosphate  (cytosol)
   Genes: BG12900
   MetaNetX MNXR143203

19. CDPdiacylglycerol serine O phosphatidyltransferase
   0.01 CDPdiacylglycerol B subtilis + L-Serine -> CMP + H+ + 0.01 Phosphatidylserine B subtilis  (cytosol)
   Genes: pssA
   MetaNetX MNXR142709

20. Phosphatidylserine decarboxylase
   0.01 Phosphatidylserine B subtilis -> CO2 + 0.01 Phosphatidylethanolamine B subtilis  (cytosol)
   Genes: psd
   MetaNetX MNXR143322

21. Glycerol 3 phosphate O acyltransferase
   0.07 Iso C170 CoA + 0.17 Anteiso C170 CoA + 0.01 Iso C140 CoA + 0.2 Iso C150 CoA + 0.34 Anteiso C150 CoA + 0.05 Iso C160 CoA + Glycerol 3-phosphate + 0.1 Palmitoyl-CoA (n-C16:0CoA) + 0.03 Stearyl CoA n C180CoA + 0.03 Tetradecanoyl-CoA (n-C14:0CoA) -> 0.01 1 Acyl sn glycerol 3 phsophate + Coenzyme A  (cytosol)
   MetaNetX MNXR143119

22. Fatty acid  CoA ligase  Iso C150
   ATP + Coenzyme A + Fatty acid (Iso-C15:0) <-> AMP + Iso C150 CoA + Diphosphate  (cytosol)
   Genes: yhfT or ldeI or lcfA or lcfB
   MetaNetX MNXR99151

23. Acyl CoA dehydrogenase  decanoyl CoA, EC 1.3.99.3
   Decanoyl CoA + Nicotinamide adenine dinucleotide <-> Trans-Dec-2-enoyl-CoA + H+ + Nicotinamide adenine dinucleotide - reduced  (cytosol)
   Genes: acdA or mmgC
   MetaNetX MNXR95312

24. Acyl-CoA dehydrogenase (hexadecanoyl-CoA)
   Nicotinamide adenine dinucleotide + Palmitoyl-CoA (n-C16:0CoA) <-> H+ + Trans-Hexadec-2-enoyl-CoA + Nicotinamide adenine dinucleotide - reduced  (cytosol)
   Genes: mmgC or acdA
   Rhea 46074, 46073; MetaNetX MNXR95316

25. Fatty acid  CoA ligase  Iso C170
   ATP + Coenzyme A + Fatty acid (Iso-C17:0) <-> AMP + Iso C170 CoA + Diphosphate  (cytosol)
   Genes: yhfT or ldeI or lcfB or lcfA
   MetaNetX MNXR99160

26. Fatty acid  CoA ligase  anteiso C170
   ATP + Coenzyme A + Fatty acid (Anteiso-C17:0) <-> AMP + Anteiso C170 CoA + Diphosphate  (cytosol)
   Genes: lcfA or lcfB or yhfT or ldeI
   MetaNetX MNXR99161

27. Fatty acid  CoA ligase  anteiso C150
   ATP + Coenzyme A + Fatty acid (Anteiso-C15:0) <-> AMP + Anteiso C150 CoA + Diphosphate  (cytosol)
   Genes: lcfA or ldeI or yhfT or lcfB
   MetaNetX MNXR99152

28. Fatty acid  CoA ligase  Iso C160
   ATP + Coenzyme A + Fatty acid (iso-C16:0) <-> AMP + Iso C160 CoA + Diphosphate  (cytosol)
   Genes: lcfB or yhfT or ldeI or lcfA
   MetaNetX MNXR99154